Probable phospholipid-transporting ATPase IA (gene ATP8A1, UniProt Q9Y2Q0, HMDBP01359, locus 4p13); also called ATPase class I type 8A member 1, Chromaffin granule ATPase II, SubName: ATPase, aminophospholipid transporter (APLT), Class I, type 8A, member 1, isoform CRA_a (part 9 of 22)

Organism: Homo sapiens

Associated metabolites
PC(20:5(7Z,9Z,11E,13E,17Z)-3OH(5,6,15)/14:1(9Z)); PC(20:5(7Z,9Z,11E,13E,17Z)-3OH(5,6,15)/15:0); PC(20:5(7Z,9Z,11E,13E,17Z)-3OH(5,6,15)/16:0); PC(20:5(7Z,9Z,11E,13E,17Z)-3OH(5,6,15)/16:1(9Z)); PC(20:5(7Z,9Z,11E,13E,17Z)-3OH(5,6,15)/17:0); PC(20:5(7Z,9Z,11E,13E,17Z)-3OH(5,6,15)/18:0); PC(20:5(7Z,9Z,11E,13E,17Z)-3OH(5,6,15)/18:1(11Z)); PC(20:5(7Z,9Z,11E,13E,17Z)-3OH(5,6,15)/18:1(9Z)); PC(20:5(7Z,9Z,11E,13E,17Z)-3OH(5,6,15)/18:2(9Z,12Z)); PC(20:5(7Z,9Z,11E,13E,17Z)-3OH(5,6,15)/18:3(6Z,9Z,12Z)); PC(20:5(7Z,9Z,11E,13E,17Z)-3OH(5,6,15)/18:3(9Z,12Z,15Z)); PC(20:5(7Z,9Z,11E,13E,17Z)-3OH(5,6,15)/18:4(6Z,9Z,12Z,15Z)); PC(20:5(7Z,9Z,11E,13E,17Z)-3OH(5,6,15)/20:0); PC(20:5(7Z,9Z,11E,13E,17Z)-3OH(5,6,15)/20:1(11Z)); PC(20:5(7Z,9Z,11E,13E,17Z)-3OH(5,6,15)/20:2(11Z,14Z)); PC(20:5(7Z,9Z,11E,13E,17Z)-3OH(5,6,15)/20:3(5Z,8Z,11Z)); PC(20:5(7Z,9Z,11E,13E,17Z)-3OH(5,6,15)/20:3(8Z,11Z,14Z)); PC(20:5(7Z,9Z,11E,13E,17Z)-3OH(5,6,15)/20:4(5Z,8Z,11Z,14Z)); PC(20:5(7Z,9Z,11E,13E,17Z)-3OH(5,6,15)/20:4(8Z,11Z,14Z,17Z)); PC(20:5(7Z,9Z,11E,13E,17Z)-3OH(5,6,15)/20:5(5Z,8Z,11Z,14Z,17Z)); PC(20:5(7Z,9Z,11E,13E,17Z)-3OH(5,6,15)/22:0); PC(20:5(7Z,9Z,11E,13E,17Z)-3OH(5,6,15)/22:1(13Z)); PC(20:5(7Z,9Z,11E,13E,17Z)-3OH(5,6,15)/22:2(13Z,16Z)); PC(20:5(7Z,9Z,11E,13E,17Z)-3OH(5,6,15)/22:3(10Z,13Z,16Z)); PC(20:5(7Z,9Z,11E,13E,17Z)-3OH(5,6,15)/22:4(7Z,10Z,13Z,16Z)); PC(20:5(7Z,9Z,11E,13E,17Z)-3OH(5,6,15)/22:5(4Z,7Z,10Z,13Z,16Z)); PC(20:5(7Z,9Z,11E,13E,17Z)-3OH(5,6,15)/22:5(7Z,10Z,13Z,16Z,19Z)); PC(20:5(7Z,9Z,11E,13E,17Z)-3OH(5,6,15)/22:6(4Z,7Z,10Z,13Z,16Z,19Z)); PC(20:5(7Z,9Z,11E,13E,17Z)-3OH(5,6,15)/24:0); PC(20:5(7Z,9Z,11E,13E,17Z)-3OH(5,6,15)/24:1(15Z)); PC(20:5(7Z,9Z,11E,13E,17Z)-3OH(5,6,15)/2:0); PC(20:5(7Z,9Z,11E,13E,17Z)-3OH(5,6,15)/DiMe(11,3)); PC(20:5(7Z,9Z,11E,13E,17Z)-3OH(5,6,15)/DiMe(11,5)); PC(20:5(7Z,9Z,11E,13E,17Z)-3OH(5,6,15)/DiMe(13,5)); PC(20:5(7Z,9Z,11E,13E,17Z)-3OH(5,6,15)/DiMe(9,3)); PC(20:5(7Z,9Z,11E,13E,17Z)-3OH(5,6,15)/DiMe(9,5)); PC(20:5(7Z,9Z,11E,13E,17Z)-3OH(5,6,15)/P-16:0); PC(20:5(7Z,9Z,11E,13E,17Z)-3OH(5,6,15)/P-18:0); PC(20:5(7Z,9Z,11E,13E,17Z)-3OH(5,6,15)/P-18:1(11Z)); PC(20:5(7Z,9Z,11E,13E,17Z)-3OH(5,6,15)/P-18:1(9Z)); PC(22:0/18:1(12Z)-2OH(9,10)); PC(22:0/18:1(12Z)-O(9S,10R)); PC(22:0/18:1(9Z)-O(12,13)); PC(22:0/18:2(10E,12Z)+=O(9)); PC(22:0/18:2(9Z,11E)+=O(13)); PC(22:0/18:3(10,12,15)-OH(9)); PC(22:0/18:3(9,11,15)-OH(13)); PC(22:0/20:3(5Z,11Z,14Z)-O(8,9)); PC(22:0/20:3(5Z,8Z,11Z)-O(14R,15S)); PC(22:0/20:3(5Z,8Z,14Z)-O(11S,12R)); PC(22:0/20:3(6,8,11)-OH(5)); PC(22:0/20:3(8Z,11Z,14Z)-2OH(5,6)); PC(22:0/20:3(8Z,11Z,14Z)-O(5,6)); PC(22:0/20:4(5E,8Z,12Z,14Z)-OH(11R)); PC(22:0/20:4(5Z,7E,11Z,14Z)-OH(9)); PC(22:0/20:4(5Z,8Z,10E,14Z)-OH(12S)); PC(22:0/20:4(5Z,8Z,11Z,13E)+=O(15)); PC(22:0/20:4(5Z,8Z,11Z,13E)-OH(15S)); PC(22:0/20:4(5Z,8Z,11Z,14Z)-OH(16R)); PC(22:0/20:4(5Z,8Z,11Z,14Z)-OH(17)); PC(22:0/20:4(5Z,8Z,11Z,14Z)-OH(18R)); PC(22:0/20:4(5Z,8Z,11Z,14Z)-OH(19S)); PC(22:0/20:4(5Z,8Z,11Z,14Z)-OH(20)); PC(22:0/20:4(6E,8Z,11Z,13E)-2OH(5S,15S)); PC(22:0/20:4(6E,8Z,11Z,14Z)+=O(5)); PC(22:0/20:4(6E,8Z,11Z,14Z)-OH(5S)); PC(22:0/20:4(6Z,8E,10E,14Z)-2OH(5S,12R)); PC(22:0/20:4(7E,9E,11Z,13E)-3OH(5S,6R,15S)); PC(22:0/20:4(8Z,11Z,14Z,17Z)-2OH(5S,6R)); PC(22:0/20:5(5Z,8Z,10E,14Z,17Z)-OH(12)); PC(22:0/20:5(5Z,8Z,11Z,14Z,16E)-OH(18)); PC(22:0/20:5(5Z,8Z,11Z,14Z,16E)-OH(18R)); PC(22:0/20:5(6E,8Z,11Z,14Z,17Z)-OH(5)); PC(22:0/20:5(7Z,9Z,11E,13E,17Z)-3OH(5,6,15)); PC(22:0/22:5(4Z,7Z,10Z,13Z,19Z)-O(16,17)); PC(22:0/22:6(4Z,7Z,10Z,12E,16Z,19Z)-OH(14)); PC(22:0/22:6(4Z,7Z,10Z,13E,15E,19Z)-OH(17)); PC(22:0/22:6(4Z,7Z,11E,13Z,15E,19Z)-2OH(10S,17)); PC(22:0/22:6(4Z,8Z,10Z,13Z,16Z,19Z)-OH(7)); PC(22:0/22:6(5Z,7Z,10Z,13Z,16Z,19Z)-OH(4)); PC(22:0/22:6(5Z,8E,10Z,13Z,15E,19Z)-2OH(7S, 17S)); PC(22:0/5-iso PGF2VI); PC(22:0/6 keto-PGF1alpha); PC(22:0/LTE4); PC(22:0/PGD1); PC(22:0/PGD2); PC(22:0/PGE1); PC(22:0/PGE2); PC(22:0/PGF1alpha); PC(22:0/PGF2alpha); PC(22:0/PGJ2); PC(22:0/TXB2); PC(22:1(13Z)/18:1(12Z)-2OH(9,10)); PC(22:1(13Z)/18:1(12Z)-O(9S,10R)); PC(22:1(13Z)/18:1(9Z)-O(12,13)); PC(22:1(13Z)/18:2(10E,12Z)+=O(9)); PC(22:1(13Z)/18:2(9Z,11E)+=O(13)); PC(22:1(13Z)/18:3(10,12,15)-OH(9)); PC(22:1(13Z)/18:3(9,11,15)-OH(13)); PC(22:1(13Z)/20:3(5Z,11Z,14Z)-O(8,9)); PC(22:1(13Z)/20:3(5Z,8Z,11Z)-O(14R,15S)); PC(22:1(13Z)/20:3(5Z,8Z,14Z)-O(11S,12R)); PC(22:1(13Z)/20:3(6,8,11)-OH(5)); PC(22:1(13Z)/20:3(8Z,11Z,14Z)-2OH(5,6)); PC(22:1(13Z)/20:3(8Z,11Z,14Z)-O(5,6)); PC(22:1(13Z)/20:4(5E,8Z,12Z,14Z)-OH(11R)); PC(22:1(13Z)/20:4(5Z,7E,11Z,14Z)-OH(9)); PC(22:1(13Z)/20:4(5Z,8Z,10E,14Z)-OH(12S)); PC(22:1(13Z)/20:4(5Z,8Z,11Z,13E)+=O(15)); PC(22:1(13Z)/20:4(5Z,8Z,11Z,13E)-OH(15S)); PC(22:1(13Z)/20:4(5Z,8Z,11Z,14Z)-OH(16R)); PC(22:1(13Z)/20:4(5Z,8Z,11Z,14Z)-OH(17)); PC(22:1(13Z)/20:4(5Z,8Z,11Z,14Z)-OH(18R)); PC(22:1(13Z)/20:4(5Z,8Z,11Z,14Z)-OH(19S)); PC(22:1(13Z)/20:4(5Z,8Z,11Z,14Z)-OH(20)); PC(22:1(13Z)/20:4(6E,8Z,11Z,13E)-2OH(5S,15S)); PC(22:1(13Z)/20:4(6E,8Z,11Z,14Z)+=O(5)); PC(22:1(13Z)/20:4(6E,8Z,11Z,14Z)-OH(5S)); PC(22:1(13Z)/20:4(6Z,8E,10E,14Z)-2OH(5S,12R)); PC(22:1(13Z)/20:4(7E,9E,11Z,13E)-3OH(5S,6R,15S)); PC(22:1(13Z)/20:4(8Z,11Z,14Z,17Z)-2OH(5S,6R)); PC(22:1(13Z)/20:5(5Z,8Z,10E,14Z,17Z)-OH(12)); PC(22:1(13Z)/20:5(5Z,8Z,11Z,14Z,16E)-OH(18)); PC(22:1(13Z)/20:5(5Z,8Z,11Z,14Z,16E)-OH(18R)); PC(22:1(13Z)/20:5(6E,8Z,11Z,14Z,17Z)-OH(5)); PC(22:1(13Z)/20:5(7Z,9Z,11E,13E,17Z)-3OH(5,6,15)); PC(22:1(13Z)/22:5(4Z,7Z,10Z,13Z,19Z)-O(16,17)); PC(22:1(13Z)/22:6(4Z,7Z,10Z,12E,16Z,19Z)-OH(14)); PC(22:1(13Z)/22:6(4Z,7Z,10Z,13E,15E,19Z)-OH(17)); PC(22:1(13Z)/22:6(4Z,7Z,11E,13Z,15E,19Z)-2OH(10S,17)); PC(22:1(13Z)/22:6(4Z,8Z,10Z,13Z,16Z,19Z)-OH(7)); PC(22:1(13Z)/22:6(5Z,7Z,10Z,13Z,16Z,19Z)-OH(4)); PC(22:1(13Z)/22:6(5Z,8E,10Z,13Z,15E,19Z)-2OH(7S, 17S)); PC(22:1(13Z)/5-iso PGF2VI); PC(22:1(13Z)/6 keto-PGF1alpha); PC(22:1(13Z)/LTE4); PC(22:1(13Z)/PGD1); PC(22:1(13Z)/PGD2); PC(22:1(13Z)/PGE1); PC(22:1(13Z)/PGE2); PC(22:1(13Z)/PGF1alpha); PC(22:1(13Z)/PGF2alpha); PC(22:1(13Z)/PGJ2); PC(22:1(13Z)/TXB2); PC(22:2(13Z,16Z)/18:1(12Z)-2OH(9,10)); PC(22:2(13Z,16Z)/18:1(12Z)-O(9S,10R)); PC(22:2(13Z,16Z)/18:1(9Z)-O(12,13)); PC(22:2(13Z,16Z)/18:2(10E,12Z)+=O(9)); PC(22:2(13Z,16Z)/18:2(9Z,11E)+=O(13)); PC(22:2(13Z,16Z)/18:3(10,12,15)-OH(9)); PC(22:2(13Z,16Z)/18:3(9,11,15)-OH(13)); PC(22:2(13Z,16Z)/20:3(5Z,11Z,14Z)-O(8,9)); PC(22:2(13Z,16Z)/20:3(5Z,8Z,11Z)-O(14R,15S)); PC(22:2(13Z,16Z)/20:3(5Z,8Z,14Z)-O(11S,12R)); PC(22:2(13Z,16Z)/20:3(6,8,11)-OH(5)); PC(22:2(13Z,16Z)/20:3(8Z,11Z,14Z)-2OH(5,6)); PC(22:2(13Z,16Z)/20:3(8Z,11Z,14Z)-O(5,6)); PC(22:2(13Z,16Z)/20:4(5E,8Z,12Z,14Z)-OH(11R)); PC(22:2(13Z,16Z)/20:4(5Z,7E,11Z,14Z)-OH(9)); PC(22:2(13Z,16Z)/20:4(5Z,8Z,10E,14Z)-OH(12S)); PC(22:2(13Z,16Z)/20:4(5Z,8Z,11Z,13E)+=O(15)); PC(22:2(13Z,16Z)/20:4(5Z,8Z,11Z,13E)-OH(15S)); PC(22:2(13Z,16Z)/20:4(5Z,8Z,11Z,14Z)-OH(16R)); PC(22:2(13Z,16Z)/20:4(5Z,8Z,11Z,14Z)-OH(17)); PC(22:2(13Z,16Z)/20:4(5Z,8Z,11Z,14Z)-OH(18R)); PC(22:2(13Z,16Z)/20:4(5Z,8Z,11Z,14Z)-OH(19S)); PC(22:2(13Z,16Z)/20:4(5Z,8Z,11Z,14Z)-OH(20)); PC(22:2(13Z,16Z)/20:4(6E,8Z,11Z,13E)-2OH(5S,15S)); PC(22:2(13Z,16Z)/20:4(6E,8Z,11Z,14Z)+=O(5)); PC(22:2(13Z,16Z)/20:4(6E,8Z,11Z,14Z)-OH(5S)); PC(22:2(13Z,16Z)/20:4(6Z,8E,10E,14Z)-2OH(5S,12R)); PC(22:2(13Z,16Z)/20:4(7E,9E,11Z,13E)-3OH(5S,6R,15S)); PC(22:2(13Z,16Z)/20:4(8Z,11Z,14Z,17Z)-2OH(5S,6R)); PC(22:2(13Z,16Z)/20:5(5Z,8Z,10E,14Z,17Z)-OH(12)); PC(22:2(13Z,16Z)/20:5(5Z,8Z,11Z,14Z,16E)-OH(18)); PC(22:2(13Z,16Z)/20:5(5Z,8Z,11Z,14Z,16E)-OH(18R)); PC(22:2(13Z,16Z)/20:5(6E,8Z,11Z,14Z,17Z)-OH(5)); PC(22:2(13Z,16Z)/20:5(7Z,9Z,11E,13E,17Z)-3OH(5,6,15)); PC(22:2(13Z,16Z)/22:5(4Z,7Z,10Z,13Z,19Z)-O(16,17)); PC(22:2(13Z,16Z)/22:6(4Z,7Z,10Z,12E,16Z,19Z)-OH(14)); PC(22:2(13Z,16Z)/22:6(4Z,7Z,10Z,13E,15E,19Z)-OH(17)); PC(22:2(13Z,16Z)/22:6(4Z,7Z,11E,13Z,15E,19Z)-2OH(10S,17)); PC(22:2(13Z,16Z)/22:6(4Z,8Z,10Z,13Z,16Z,19Z)-OH(7)); PC(22:2(13Z,16Z)/22:6(5Z,7Z,10Z,13Z,16Z,19Z)-OH(4)); PC(22:2(13Z,16Z)/22:6(5Z,8E,10Z,13Z,15E,19Z)-2OH(7S, 17S)); PC(22:2(13Z,16Z)/5-iso PGF2VI); PC(22:2(13Z,16Z)/6 keto-PGF1alpha); PC(22:2(13Z,16Z)/LTE4); PC(22:2(13Z,16Z)/PGD1); PC(22:2(13Z,16Z)/PGD2); PC(22:2(13Z,16Z)/PGE1); PC(22:2(13Z,16Z)/PGE2); PC(22:2(13Z,16Z)/PGF1alpha); PC(22:2(13Z,16Z)/PGF2alpha); PC(22:2(13Z,16Z)/PGJ2); PC(22:2(13Z,16Z)/TXB2); PC(22:3(10Z,13Z,16Z)/18:1(12Z)-2OH(9,10)); PC(22:3(10Z,13Z,16Z)/18:1(12Z)-O(9S,10R)); PC(22:3(10Z,13Z,16Z)/18:1(9Z)-O(12,13)); PC(22:3(10Z,13Z,16Z)/18:2(10E,12Z)+=O(9)); PC(22:3(10Z,13Z,16Z)/18:2(9Z,11E)+=O(13)); PC(22:3(10Z,13Z,16Z)/18:3(10,12,15)-OH(9)); PC(22:3(10Z,13Z,16Z)/18:3(9,11,15)-OH(13)); PC(22:3(10Z,13Z,16Z)/20:3(5Z,11Z,14Z)-O(8,9)); PC(22:3(10Z,13Z,16Z)/20:3(5Z,8Z,11Z)-O(14R,15S)); PC(22:3(10Z,13Z,16Z)/20:3(5Z,8Z,14Z)-O(11S,12R)); PC(22:3(10Z,13Z,16Z)/20:3(6,8,11)-OH(5)); PC(22:3(10Z,13Z,16Z)/20:3(8Z,11Z,14Z)-2OH(5,6)); PC(22:3(10Z,13Z,16Z)/20:3(8Z,11Z,14Z)-O(5,6)); PC(22:3(10Z,13Z,16Z)/20:4(5E,8Z,12Z,14Z)-OH(11R)); PC(22:3(10Z,13Z,16Z)/20:4(5Z,7E,11Z,14Z)-OH(9)); PC(22:3(10Z,13Z,16Z)/20:4(5Z,8Z,10E,14Z)-OH(12S)); PC(22:3(10Z,13Z,16Z)/20:4(5Z,8Z,11Z,13E)+=O(15)); PC(22:3(10Z,13Z,16Z)/20:4(5Z,8Z,11Z,13E)-OH(15S)); PC(22:3(10Z,13Z,16Z)/20:4(5Z,8Z,11Z,14Z)-OH(16R)); PC(22:3(10Z,13Z,16Z)/20:4(5Z,8Z,11Z,14Z)-OH(17)); PC(22:3(10Z,13Z,16Z)/20:4(5Z,8Z,11Z,14Z)-OH(18R)); PC(22:3(10Z,13Z,16Z)/20:4(5Z,8Z,11Z,14Z)-OH(19S)); PC(22:3(10Z,13Z,16Z)/20:4(5Z,8Z,11Z,14Z)-OH(20)); PC(22:3(10Z,13Z,16Z)/20:4(6E,8Z,11Z,13E)-2OH(5S,15S)); PC(22:3(10Z,13Z,16Z)/20:4(6E,8Z,11Z,14Z)+=O(5)); PC(22:3(10Z,13Z,16Z)/20:4(6E,8Z,11Z,14Z)-OH(5S)); PC(22:3(10Z,13Z,16Z)/20:4(6Z,8E,10E,14Z)-2OH(5S,12R)); PC(22:3(10Z,13Z,16Z)/20:4(7E,9E,11Z,13E)-3OH(5S,6R,15S)); PC(22:3(10Z,13Z,16Z)/20:4(8Z,11Z,14Z,17Z)-2OH(5S,6R)); PC(22:3(10Z,13Z,16Z)/20:5(5Z,8Z,10E,14Z,17Z)-OH(12)); PC(22:3(10Z,13Z,16Z)/20:5(5Z,8Z,11Z,14Z,16E)-OH(18)); PC(22:3(10Z,13Z,16Z)/20:5(5Z,8Z,11Z,14Z,16E)-OH(18R)); PC(22:3(10Z,13Z,16Z)/20:5(6E,8Z,11Z,14Z,17Z)-OH(5)); PC(22:3(10Z,13Z,16Z)/20:5(7Z,9Z,11E,13E,17Z)-3OH(5,6,15)); PC(22:3(10Z,13Z,16Z)/22:5(4Z,7Z,10Z,13Z,19Z)-O(16,17)); PC(22:3(10Z,13Z,16Z)/22:6(4Z,7Z,10Z,12E,16Z,19Z)-OH(14)); PC(22:3(10Z,13Z,16Z)/22:6(4Z,7Z,10Z,13E,15E,19Z)-OH(17)); PC(22:3(10Z,13Z,16Z)/22:6(4Z,7Z,11E,13Z,15E,19Z)-2OH(10S,17)); PC(22:3(10Z,13Z,16Z)/22:6(4Z,8Z,10Z,13Z,16Z,19Z)-OH(7)); PC(22:3(10Z,13Z,16Z)/22:6(5Z,7Z,10Z,13Z,16Z,19Z)-OH(4)); PC(22:3(10Z,13Z,16Z)/22:6(5Z,8E,10Z,13Z,15E,19Z)-2OH(7S, 17S)); PC(22:3(10Z,13Z,16Z)/5-iso PGF2VI); PC(22:3(10Z,13Z,16Z)/6 keto-PGF1alpha); PC(22:3(10Z,13Z,16Z)/LTE4); PC(22:3(10Z,13Z,16Z)/PGD1); PC(22:3(10Z,13Z,16Z)/PGD2); PC(22:3(10Z,13Z,16Z)/PGE1); PC(22:3(10Z,13Z,16Z)/PGE2); PC(22:3(10Z,13Z,16Z)/PGF1alpha); PC(22:3(10Z,13Z,16Z)/PGF2alpha); PC(22:3(10Z,13Z,16Z)/PGJ2); PC(22:3(10Z,13Z,16Z)/TXB2); PC(22:4(7Z,10Z,13Z,16Z)/18:1(12Z)-2OH(9,10)); PC(22:4(7Z,10Z,13Z,16Z)/18:1(12Z)-O(9S,10R)); PC(22:4(7Z,10Z,13Z,16Z)/18:1(9Z)-O(12,13)); PC(22:4(7Z,10Z,13Z,16Z)/18:2(10E,12Z)+=O(9)); PC(22:4(7Z,10Z,13Z,16Z)/18:2(9Z,11E)+=O(13)); PC(22:4(7Z,10Z,13Z,16Z)/18:3(10,12,15)-OH(9)); PC(22:4(7Z,10Z,13Z,16Z)/18:3(9,11,15)-OH(13)); PC(22:4(7Z,10Z,13Z,16Z)/20:3(5Z,11Z,14Z)-O(8,9)); PC(22:4(7Z,10Z,13Z,16Z)/20:3(5Z,8Z,11Z)-O(14R,15S)); PC(22:4(7Z,10Z,13Z,16Z)/20:3(5Z,8Z,14Z)-O(11S,12R)); PC(22:4(7Z,10Z,13Z,16Z)/20:3(6,8,11)-OH(5)); PC(22:4(7Z,10Z,13Z,16Z)/20:3(8Z,11Z,14Z)-2OH(5,6)); PC(22:4(7Z,10Z,13Z,16Z)/20:3(8Z,11Z,14Z)-O(5,6)); PC(22:4(7Z,10Z,13Z,16Z)/20:4(5E,8Z,12Z,14Z)-OH(11R)); PC(22:4(7Z,10Z,13Z,16Z)/20:4(5Z,7E,11Z,14Z)-OH(9)); PC(22:4(7Z,10Z,13Z,16Z)/20:4(5Z,8Z,10E,14Z)-OH(12S)); PC(22:4(7Z,10Z,13Z,16Z)/20:4(5Z,8Z,11Z,13E)+=O(15)); PC(22:4(7Z,10Z,13Z,16Z)/20:4(5Z,8Z,11Z,13E)-OH(15S)); PC(22:4(7Z,10Z,13Z,16Z)/20:4(5Z,8Z,11Z,14Z)-OH(16R)); PC(22:4(7Z,10Z,13Z,16Z)/20:4(5Z,8Z,11Z,14Z)-OH(17)); PC(22:4(7Z,10Z,13Z,16Z)/20:4(5Z,8Z,11Z,14Z)-OH(18R)); PC(22:4(7Z,10Z,13Z,16Z)/20:4(5Z,8Z,11Z,14Z)-OH(19S)); PC(22:4(7Z,10Z,13Z,16Z)/20:4(5Z,8Z,11Z,14Z)-OH(20)); PC(22:4(7Z,10Z,13Z,16Z)/20:4(6E,8Z,11Z,13E)-2OH(5S,15S)); PC(22:4(7Z,10Z,13Z,16Z)/20:4(6E,8Z,11Z,14Z)+=O(5)); PC(22:4(7Z,10Z,13Z,16Z)/20:4(6E,8Z,11Z,14Z)-OH(5S)); PC(22:4(7Z,10Z,13Z,16Z)/20:4(6Z,8E,10E,14Z)-2OH(5S,12R)); PC(22:4(7Z,10Z,13Z,16Z)/20:4(7E,9E,11Z,13E)-3OH(5S,6R,15S)); PC(22:4(7Z,10Z,13Z,16Z)/20:4(8Z,11Z,14Z,17Z)-2OH(5S,6R)); PC(22:4(7Z,10Z,13Z,16Z)/20:5(5Z,8Z,10E,14Z,17Z)-OH(12)); PC(22:4(7Z,10Z,13Z,16Z)/20:5(5Z,8Z,11Z,14Z,16E)-OH(18)); PC(22:4(7Z,10Z,13Z,16Z)/20:5(5Z,8Z,11Z,14Z,16E)-OH(18R)); PC(22:4(7Z,10Z,13Z,16Z)/20:5(6E,8Z,11Z,14Z,17Z)-OH(5)); PC(22:4(7Z,10Z,13Z,16Z)/20:5(7Z,9Z,11E,13E,17Z)-3OH(5,6,15)); PC(22:4(7Z,10Z,13Z,16Z)/22:5(4Z,7Z,10Z,13Z,19Z)-O(16,17)); PC(22:4(7Z,10Z,13Z,16Z)/22:6(4Z,7Z,10Z,12E,16Z,19Z)-OH(14)); PC(22:4(7Z,10Z,13Z,16Z)/22:6(4Z,7Z,10Z,13E,15E,19Z)-OH(17)); PC(22:4(7Z,10Z,13Z,16Z)/22:6(4Z,7Z,11E,13Z,15E,19Z)-2OH(10S,17)); PC(22:4(7Z,10Z,13Z,16Z)/22:6(4Z,8Z,10Z,13Z,16Z,19Z)-OH(7)); PC(22:4(7Z,10Z,13Z,16Z)/22:6(5Z,7Z,10Z,13Z,16Z,19Z)-OH(4)); PC(22:4(7Z,10Z,13Z,16Z)/22:6(5Z,8E,10Z,13Z,15E,19Z)-2OH(7S, 17S)); PC(22:4(7Z,10Z,13Z,16Z)/5-iso PGF2VI); PC(22:4(7Z,10Z,13Z,16Z)/6 keto-PGF1alpha); PC(22:4(7Z,10Z,13Z,16Z)/LTE4); PC(22:4(7Z,10Z,13Z,16Z)/PGD1); PC(22:4(7Z,10Z,13Z,16Z)/PGD2); PC(22:4(7Z,10Z,13Z,16Z)/PGE1); PC(22:4(7Z,10Z,13Z,16Z)/PGE2); PC(22:4(7Z,10Z,13Z,16Z)/PGF1alpha); PC(22:4(7Z,10Z,13Z,16Z)/PGF2alpha); PC(22:4(7Z,10Z,13Z,16Z)/PGJ2); PC(22:4(7Z,10Z,13Z,16Z)/TXB2); PC(22:5(4Z,7Z,10Z,13Z,16Z)/18:1(12Z)-2OH(9,10)); PC(22:5(4Z,7Z,10Z,13Z,16Z)/18:1(12Z)-O(9S,10R)); PC(22:5(4Z,7Z,10Z,13Z,16Z)/18:1(9Z)-O(12,13)); PC(22:5(4Z,7Z,10Z,13Z,16Z)/18:2(10E,12Z)+=O(9)); PC(22:5(4Z,7Z,10Z,13Z,16Z)/18:2(9Z,11E)+=O(13)); PC(22:5(4Z,7Z,10Z,13Z,16Z)/18:3(10,12,15)-OH(9)); PC(22:5(4Z,7Z,10Z,13Z,16Z)/18:3(9,11,15)-OH(13)); PC(22:5(4Z,7Z,10Z,13Z,16Z)/20:3(5Z,11Z,14Z)-O(8,9)); PC(22:5(4Z,7Z,10Z,13Z,16Z)/20:3(5Z,8Z,11Z)-O(14R,15S)); PC(22:5(4Z,7Z,10Z,13Z,16Z)/20:3(5Z,8Z,14Z)-O(11S,12R)); PC(22:5(4Z,7Z,10Z,13Z,16Z)/20:3(6,8,11)-OH(5)); PC(22:5(4Z,7Z,10Z,13Z,16Z)/20:3(8Z,11Z,14Z)-2OH(5,6)); PC(22:5(4Z,7Z,10Z,13Z,16Z)/20:3(8Z,11Z,14Z)-O(5,6)); PC(22:5(4Z,7Z,10Z,13Z,16Z)/20:4(5E,8Z,12Z,14Z)-OH(11R)); PC(22:5(4Z,7Z,10Z,13Z,16Z)/20:4(5Z,7E,11Z,14Z)-OH(9)); PC(22:5(4Z,7Z,10Z,13Z,16Z)/20:4(5Z,8Z,10E,14Z)-OH(12S)); PC(22:5(4Z,7Z,10Z,13Z,16Z)/20:4(5Z,8Z,11Z,13E)+=O(15)); PC(22:5(4Z,7Z,10Z,13Z,16Z)/20:4(5Z,8Z,11Z,13E)-OH(15S)); PC(22:5(4Z,7Z,10Z,13Z,16Z)/20:4(5Z,8Z,11Z,14Z)-OH(16R)); PC(22:5(4Z,7Z,10Z,13Z,16Z)/20:4(5Z,8Z,11Z,14Z)-OH(17)); PC(22:5(4Z,7Z,10Z,13Z,16Z)/20:4(5Z,8Z,11Z,14Z)-OH(18R)); PC(22:5(4Z,7Z,10Z,13Z,16Z)/20:4(5Z,8Z,11Z,14Z)-OH(19S)); PC(22:5(4Z,7Z,10Z,13Z,16Z)/20:4(5Z,8Z,11Z,14Z)-OH(20)); PC(22:5(4Z,7Z,10Z,13Z,16Z)/20:4(6E,8Z,11Z,13E)-2OH(5S,15S)); PC(22:5(4Z,7Z,10Z,13Z,16Z)/20:4(6E,8Z,11Z,14Z)+=O(5)); PC(22:5(4Z,7Z,10Z,13Z,16Z)/20:4(6E,8Z,11Z,14Z)-OH(5S)); PC(22:5(4Z,7Z,10Z,13Z,16Z)/20:4(6Z,8E,10E,14Z)-2OH(5S,12R)); PC(22:5(4Z,7Z,10Z,13Z,16Z)/20:4(7E,9E,11Z,13E)-3OH(5S,6R,15S)); PC(22:5(4Z,7Z,10Z,13Z,16Z)/20:4(8Z,11Z,14Z,17Z)-2OH(5S,6R)); PC(22:5(4Z,7Z,10Z,13Z,16Z)/20:5(5Z,8Z,10E,14Z,17Z)-OH(12)); PC(22:5(4Z,7Z,10Z,13Z,16Z)/20:5(5Z,8Z,11Z,14Z,16E)-OH(18)); PC(22:5(4Z,7Z,10Z,13Z,16Z)/20:5(5Z,8Z,11Z,14Z,16E)-OH(18R)); PC(22:5(4Z,7Z,10Z,13Z,16Z)/20:5(6E,8Z,11Z,14Z,17Z)-OH(5)); PC(22:5(4Z,7Z,10Z,13Z,16Z)/20:5(7Z,9Z,11E,13E,17Z)-3OH(5,6,15)); PC(22:5(4Z,7Z,10Z,13Z,16Z)/22:5(4Z,7Z,10Z,13Z,19Z)-O(16,17)); PC(22:5(4Z,7Z,10Z,13Z,16Z)/22:6(4Z,7Z,10Z,12E,16Z,19Z)-OH(14)); PC(22:5(4Z,7Z,10Z,13Z,16Z)/22:6(4Z,7Z,10Z,13E,15E,19Z)-OH(17)); PC(22:5(4Z,7Z,10Z,13Z,16Z)/22:6(4Z,7Z,11E,13Z,15E,19Z)-2OH(10S,17)); PC(22:5(4Z,7Z,10Z,13Z,16Z)/22:6(4Z,8Z,10Z,13Z,16Z,19Z)-OH(7)); PC(22:5(4Z,7Z,10Z,13Z,16Z)/22:6(5Z,7Z,10Z,13Z,16Z,19Z)-OH(4)); PC(22:5(4Z,7Z,10Z,13Z,16Z)/22:6(5Z,8E,10Z,13Z,15E,19Z)-2OH(7S, 17S)); PC(22:5(4Z,7Z,10Z,13Z,16Z)/5-iso PGF2VI); PC(22:5(4Z,7Z,10Z,13Z,16Z)/6 keto-PGF1alpha); PC(22:5(4Z,7Z,10Z,13Z,16Z)/LTE4); PC(22:5(4Z,7Z,10Z,13Z,16Z)/PGD1); PC(22:5(4Z,7Z,10Z,13Z,16Z)/PGD2); PC(22:5(4Z,7Z,10Z,13Z,16Z)/PGE1); PC(22:5(4Z,7Z,10Z,13Z,16Z)/PGE2); PC(22:5(4Z,7Z,10Z,13Z,16Z)/PGF1alpha); PC(22:5(4Z,7Z,10Z,13Z,16Z)/PGF2alpha); PC(22:5(4Z,7Z,10Z,13Z,16Z)/PGJ2); PC(22:5(4Z,7Z,10Z,13Z,16Z)/TXB2); PC(22:5(4Z,7Z,10Z,13Z,19Z)-O(16,17)/14:0); PC(22:5(4Z,7Z,10Z,13Z,19Z)-O(16,17)/14:1(9Z)); PC(22:5(4Z,7Z,10Z,13Z,19Z)-O(16,17)/15:0); PC(22:5(4Z,7Z,10Z,13Z,19Z)-O(16,17)/16:0); PC(22:5(4Z,7Z,10Z,13Z,19Z)-O(16,17)/16:1(9Z)); PC(22:5(4Z,7Z,10Z,13Z,19Z)-O(16,17)/17:0); PC(22:5(4Z,7Z,10Z,13Z,19Z)-O(16,17)/18:0); PC(22:5(4Z,7Z,10Z,13Z,19Z)-O(16,17)/18:1(11Z)); PC(22:5(4Z,7Z,10Z,13Z,19Z)-O(16,17)/18:1(9Z)); PC(22:5(4Z,7Z,10Z,13Z,19Z)-O(16,17)/18:2(9Z,12Z)); PC(22:5(4Z,7Z,10Z,13Z,19Z)-O(16,17)/18:3(6Z,9Z,12Z)); PC(22:5(4Z,7Z,10Z,13Z,19Z)-O(16,17)/18:3(9Z,12Z,15Z)); PC(22:5(4Z,7Z,10Z,13Z,19Z)-O(16,17)/18:4(6Z,9Z,12Z,15Z)); PC(22:5(4Z,7Z,10Z,13Z,19Z)-O(16,17)/20:0); PC(22:5(4Z,7Z,10Z,13Z,19Z)-O(16,17)/20:1(11Z)); PC(22:5(4Z,7Z,10Z,13Z,19Z)-O(16,17)/20:2(11Z,14Z)); PC(22:5(4Z,7Z,10Z,13Z,19Z)-O(16,17)/20:3(5Z,8Z,11Z)); PC(22:5(4Z,7Z,10Z,13Z,19Z)-O(16,17)/20:3(8Z,11Z,14Z)); PC(22:5(4Z,7Z,10Z,13Z,19Z)-O(16,17)/20:4(5Z,8Z,11Z,14Z)); PC(22:5(4Z,7Z,10Z,13Z,19Z)-O(16,17)/20:4(8Z,11Z,14Z,17Z)); PC(22:5(4Z,7Z,10Z,13Z,19Z)-O(16,17)/20:5(5Z,8Z,11Z,14Z,17Z)); PC(22:5(4Z,7Z,10Z,13Z,19Z)-O(16,17)/22:0); PC(22:5(4Z,7Z,10Z,13Z,19Z)-O(16,17)/22:1(13Z)); PC(22:5(4Z,7Z,10Z,13Z,19Z)-O(16,17)/22:2(13Z,16Z)); PC(22:5(4Z,7Z,10Z,13Z,19Z)-O(16,17)/22:3(10Z,13Z,16Z)); PC(22:5(4Z,7Z,10Z,13Z,19Z)-O(16,17)/22:4(7Z,10Z,13Z,16Z)); PC(22:5(4Z,7Z,10Z,13Z,19Z)-O(16,17)/22:5(4Z,7Z,10Z,13Z,16Z)); PC(22:5(4Z,7Z,10Z,13Z,19Z)-O(16,17)/22:5(7Z,10Z,13Z,16Z,19Z)); PC(22:5(4Z,7Z,10Z,13Z,19Z)-O(16,17)/22:6(4Z,7Z,10Z,13Z,16Z,19Z)); PC(22:5(4Z,7Z,10Z,13Z,19Z)-O(16,17)/24:0); PC(22:5(4Z,7Z,10Z,13Z,19Z)-O(16,17)/24:1(15Z)); PC(22:5(4Z,7Z,10Z,13Z,19Z)-O(16,17)/2:0); PC(22:5(4Z,7Z,10Z,13Z,19Z)-O(16,17)/DiMe(11,3)); PC(22:5(4Z,7Z,10Z,13Z,19Z)-O(16,17)/DiMe(11,5)); PC(22:5(4Z,7Z,10Z,13Z,19Z)-O(16,17)/DiMe(13,5)); PC(22:5(4Z,7Z,10Z,13Z,19Z)-O(16,17)/DiMe(9,3)); PC(22:5(4Z,7Z,10Z,13Z,19Z)-O(16,17)/DiMe(9,5)); PC(22:5(4Z,7Z,10Z,13Z,19Z)-O(16,17)/P-16:0); PC(22:5(4Z,7Z,10Z,13Z,19Z)-O(16,17)/P-18:0); PC(22:5(4Z,7Z,10Z,13Z,19Z)-O(16,17)/P-18:1(11Z)); PC(22:5(4Z,7Z,10Z,13Z,19Z)-O(16,17)/P-18:1(9Z)); PC(22:5(7Z,10Z,13Z,16Z,19Z)/18:1(12Z)-2OH(9,10)); PC(22:5(7Z,10Z,13Z,16Z,19Z)/18:1(12Z)-O(9S,10R)); PC(22:5(7Z,10Z,13Z,16Z,19Z)/18:1(9Z)-O(12,13)); PC(22:5(7Z,10Z,13Z,16Z,19Z)/18:2(10E,12Z)+=O(9)); PC(22:5(7Z,10Z,13Z,16Z,19Z)/18:2(9Z,11E)+=O(13)); PC(22:5(7Z,10Z,13Z,16Z,19Z)/18:3(10,12,15)-OH(9)); PC(22:5(7Z,10Z,13Z,16Z,19Z)/18:3(9,11,15)-OH(13)); PC(22:5(7Z,10Z,13Z,16Z,19Z)/20:3(5Z,11Z,14Z)-O(8,9)); PC(22:5(7Z,10Z,13Z,16Z,19Z)/20:3(5Z,8Z,11Z)-O(14R,15S)); PC(22:5(7Z,10Z,13Z,16Z,19Z)/20:3(5Z,8Z,14Z)-O(11S,12R)); PC(22:5(7Z,10Z,13Z,16Z,19Z)/20:3(6,8,11)-OH(5)); PC(22:5(7Z,10Z,13Z,16Z,19Z)/20:3(8Z,11Z,14Z)-2OH(5,6)); PC(22:5(7Z,10Z,13Z,16Z,19Z)/20:3(8Z,11Z,14Z)-O(5,6)); PC(22:5(7Z,10Z,13Z,16Z,19Z)/20:4(5E,8Z,12Z,14Z)-OH(11R)); PC(22:5(7Z,10Z,13Z,16Z,19Z)/20:4(5Z,7E,11Z,14Z)-OH(9)); PC(22:5(7Z,10Z,13Z,16Z,19Z)/20:4(5Z,8Z,10E,14Z)-OH(12S)); PC(22:5(7Z,10Z,13Z,16Z,19Z)/20:4(5Z,8Z,11Z,13E)+=O(15)); PC(22:5(7Z,10Z,13Z,16Z,19Z)/20:4(5Z,8Z,11Z,13E)-OH(15S)); PC(22:5(7Z,10Z,13Z,16Z,19Z)/20:4(5Z,8Z,11Z,14Z)-OH(16R)); PC(22:5(7Z,10Z,13Z,16Z,19Z)/20:4(5Z,8Z,11Z,14Z)-OH(17)); PC(22:5(7Z,10Z,13Z,16Z,19Z)/20:4(5Z,8Z,11Z,14Z)-OH(18R)); PC(22:5(7Z,10Z,13Z,16Z,19Z)/20:4(5Z,8Z,11Z,14Z)-OH(19S)); PC(22:5(7Z,10Z,13Z,16Z,19Z)/20:4(5Z,8Z,11Z,14Z)-OH(20)); PC(22:5(7Z,10Z,13Z,16Z,19Z)/20:4(6E,8Z,11Z,13E)-2OH(5S,15S)); PC(22:5(7Z,10Z,13Z,16Z,19Z)/20:4(6E,8Z,11Z,14Z)+=O(5)); PC(22:5(7Z,10Z,13Z,16Z,19Z)/20:4(6E,8Z,11Z,14Z)-OH(5S)); PC(22:5(7Z,10Z,13Z,16Z,19Z)/20:4(6Z,8E,10E,14Z)-2OH(5S,12R)); PC(22:5(7Z,10Z,13Z,16Z,19Z)/20:4(7E,9E,11Z,13E)-3OH(5S,6R,15S)); PC(22:5(7Z,10Z,13Z,16Z,19Z)/20:4(8Z,11Z,14Z,17Z)-2OH(5S,6R)); PC(22:5(7Z,10Z,13Z,16Z,19Z)/20:5(5Z,8Z,10E,14Z,17Z)-OH(12)); PC(22:5(7Z,10Z,13Z,16Z,19Z)/20:5(5Z,8Z,11Z,14Z,16E)-OH(18)); PC(22:5(7Z,10Z,13Z,16Z,19Z)/20:5(5Z,8Z,11Z,14Z,16E)-OH(18R)); PC(22:5(7Z,10Z,13Z,16Z,19Z)/20:5(6E,8Z,11Z,14Z,17Z)-OH(5)); PC(22:5(7Z,10Z,13Z,16Z,19Z)/20:5(7Z,9Z,11E,13E,17Z)-3OH(5,6,15)); PC(22:5(7Z,10Z,13Z,16Z,19Z)/22:5(4Z,7Z,10Z,13Z,19Z)-O(16,17)); PC(22:5(7Z,10Z,13Z,16Z,19Z)/22:6(4Z,7Z,10Z,12E,16Z,19Z)-OH(14)); PC(22:5(7Z,10Z,13Z,16Z,19Z)/22:6(4Z,7Z,10Z,13E,15E,19Z)-OH(17)); PC(22:5(7Z,10Z,13Z,16Z,19Z)/22:6(4Z,7Z,11E,13Z,15E,19Z)-2OH(10S,17)); PC(22:5(7Z,10Z,13Z,16Z,19Z)/22:6(4Z,8Z,10Z,13Z,16Z,19Z)-OH(7)); PC(22:5(7Z,10Z,13Z,16Z,19Z)/22:6(5Z,7Z,10Z,13Z,16Z,19Z)-OH(4)); PC(22:5(7Z,10Z,13Z,16Z,19Z)/22:6(5Z,8E,10Z,13Z,15E,19Z)-2OH(7S, 17S)); PC(22:5(7Z,10Z,13Z,16Z,19Z)/5-iso PGF2VI); PC(22:5(7Z,10Z,13Z,16Z,19Z)/6 keto-PGF1alpha); PC(22:5(7Z,10Z,13Z,16Z,19Z)/LTE4); PC(22:5(7Z,10Z,13Z,16Z,19Z)/PGD1); PC(22:5(7Z,10Z,13Z,16Z,19Z)/PGD2); PC(22:5(7Z,10Z,13Z,16Z,19Z)/PGE1); PC(22:5(7Z,10Z,13Z,16Z,19Z)/PGE2); PC(22:5(7Z,10Z,13Z,16Z,19Z)/PGF1alpha); PC(22:5(7Z,10Z,13Z,16Z,19Z)/PGF2alpha); PC(22:5(7Z,10Z,13Z,16Z,19Z)/PGJ2); PC(22:5(7Z,10Z,13Z,16Z,19Z)/TXB2); PC(22:6(4Z,7Z,10Z,12E,16Z,19Z)-OH(14)/14:0); PC(22:6(4Z,7Z,10Z,12E,16Z,19Z)-OH(14)/14:1(9Z)); PC(22:6(4Z,7Z,10Z,12E,16Z,19Z)-OH(14)/15:0); PC(22:6(4Z,7Z,10Z,12E,16Z,19Z)-OH(14)/16:0); PC(22:6(4Z,7Z,10Z,12E,16Z,19Z)-OH(14)/16:1(9Z)); PC(22:6(4Z,7Z,10Z,12E,16Z,19Z)-OH(14)/17:0); PC(22:6(4Z,7Z,10Z,12E,16Z,19Z)-OH(14)/18:0); PC(22:6(4Z,7Z,10Z,12E,16Z,19Z)-OH(14)/18:1(11Z)); PC(22:6(4Z,7Z,10Z,12E,16Z,19Z)-OH(14)/18:1(9Z)); PC(22:6(4Z,7Z,10Z,12E,16Z,19Z)-OH(14)/18:2(9Z,12Z)); PC(22:6(4Z,7Z,10Z,12E,16Z,19Z)-OH(14)/18:3(6Z,9Z,12Z)); PC(22:6(4Z,7Z,10Z,12E,16Z,19Z)-OH(14)/18:3(9Z,12Z,15Z)); PC(22:6(4Z,7Z,10Z,12E,16Z,19Z)-OH(14)/18:4(6Z,9Z,12Z,15Z)); PC(22:6(4Z,7Z,10Z,12E,16Z,19Z)-OH(14)/20:0); PC(22:6(4Z,7Z,10Z,12E,16Z,19Z)-OH(14)/20:1(11Z)); PC(22:6(4Z,7Z,10Z,12E,16Z,19Z)-OH(14)/20:2(11Z,14Z)); PC(22:6(4Z,7Z,10Z,12E,16Z,19Z)-OH(14)/20:3(5Z,8Z,11Z)); PC(22:6(4Z,7Z,10Z,12E,16Z,19Z)-OH(14)/20:3(8Z,11Z,14Z)); PC(22:6(4Z,7Z,10Z,12E,16Z,19Z)-OH(14)/20:4(5Z,8Z,11Z,14Z)); PC(22:6(4Z,7Z,10Z,12E,16Z,19Z)-OH(14)/20:4(8Z,11Z,14Z,17Z)); PC(22:6(4Z,7Z,10Z,12E,16Z,19Z)-OH(14)/20:5(5Z,8Z,11Z,14Z,17Z)); PC(22:6(4Z,7Z,10Z,12E,16Z,19Z)-OH(14)/22:0); PC(22:6(4Z,7Z,10Z,12E,16Z,19Z)-OH(14)/22:1(13Z)); PC(22:6(4Z,7Z,10Z,12E,16Z,19Z)-OH(14)/22:2(13Z,16Z)); PC(22:6(4Z,7Z,10Z,12E,16Z,19Z)-OH(14)/22:3(10Z,13Z,16Z)); PC(22:6(4Z,7Z,10Z,12E,16Z,19Z)-OH(14)/22:4(7Z,10Z,13Z,16Z)); PC(22:6(4Z,7Z,10Z,12E,16Z,19Z)-OH(14)/22:5(4Z,7Z,10Z,13Z,16Z)); PC(22:6(4Z,7Z,10Z,12E,16Z,19Z)-OH(14)/22:5(7Z,10Z,13Z,16Z,19Z)); PC(22:6(4Z,7Z,10Z,12E,16Z,19Z)-OH(14)/22:6(4Z,7Z,10Z,13Z,16Z,19Z)); PC(22:6(4Z,7Z,10Z,12E,16Z,19Z)-OH(14)/24:0); PC(22:6(4Z,7Z,10Z,12E,16Z,19Z)-OH(14)/24:1(15Z)); PC(22:6(4Z,7Z,10Z,12E,16Z,19Z)-OH(14)/2:0); PC(22:6(4Z,7Z,10Z,12E,16Z,19Z)-OH(14)/DiMe(11,3)); PC(22:6(4Z,7Z,10Z,12E,16Z,19Z)-OH(14)/DiMe(13,5)); PC(22:6(4Z,7Z,10Z,12E,16Z,19Z)-OH(14)/DiMe(9,3))